One subsystem of AGORA 1.03 Lactobacillus reuteri F275, JCM 1112, a genome-scale metabolic model of Lactobacillus reuteri F275, JCM 1112: 6 reactions and 7 genes.

- Water + Lactose -> D-Galactose + D-glucose in the cytosol. b-galactosidase (EC 3.2.1.108, 3.2.1.23), encoded by 557433.3.peg.1130 or (557433.3.peg.294 and 557433.3.peg.295).
- ATP + D-Galactose -> ADP + (2R,3R,4S,5R,6R)-3,4,5-trihydroxy-6-(hydroxymethyl)oxan-2-yl phosphate + proton in the cytosol. Galactokinase, encoded by 557433.3.peg.1830.
- (2R,3R,4S,5R,6R)-3,4,5-trihydroxy-6-(hydroxymethyl)oxan-2-yl phosphate + proton + UTP <-> Diphosphate + UDP-D-galactose(2-) in the cytosol. Galactose-1-Phosphate Uridylyltransferase (EC 2.7.7.10, 2.7.7.64), encoded by 557433.3.peg.1829.
- UDPglucose <-> UDP-D-galactose(2-) in the cytosol. UDPglucose 4-Epimerase (EC 5.1.3.2), encoded by 557433.3.peg.346.
- (2R,3R,4S,5R,6R)-3,4,5-trihydroxy-6-(hydroxymethyl)oxan-2-yl phosphate + UDPglucose <-> D-Glucose 1-phosphate + UDP-D-galactose(2-) in the cytosol. UDPglucose-Hexose-1-Phosphate Uridylyltransferase (EC 2.7.7.12), no gene assigned.
- D-Glucose 1-phosphate + proton + UTP <-> Diphosphate + UDPglucose in the cytosol. UTP-Glucose-1-Phosphate Uridylyltransferase, encoded by 557433.3.peg.379.

Genes: 557433.3.peg.1830, 557433.3.peg.1829, 557433.3.peg.379, 557433.3.peg.1130, 557433.3.peg.294, 557433.3.peg.295, 557433.3.peg.346

Subsystem: Galactose metabolism